A KEGG organism pathway
Organism: Canis lupus familiaris (dog) (Eukaryotes > Animals > Mammals > Carnivora) (part 6 of 14)
Genes are placed on KEGG's reference pathway by orthology. The organism may not use every step.

[Reaction sequence 95]
2. L-Fucose 1-phosphate <=> GDP-L-fucose. GTP + L-Fucose 1-phosphate <=> Diphosphate + GDP-L-fucose (R01951, EC 2.7.7.30). Catalysed by fucose-1-phosphate guanylyltransferase: FPGT (100533995).

[Reaction sequence 96 (genes listed for only part of it)]
1. Cholesterol <=> 7alpha-Hydroxycholesterol. Cholesterol + Oxygen + [Reduced NADPH---hemoprotein reductase] <=> 7alpha-Hydroxycholesterol + [Oxidized NADPH---hemoprotein reductase] + H2O (R01463, EC 1.14.14.23). Catalysed by cholesterol 7alpha-monooxygenase: CYP7A1 (486962).
2. 7alpha-Hydroxycholesterol <=> 7alpha-Hydroxycholest-4-en-3-one. 7alpha-Hydroxycholesterol + NAD+ <=> 7alpha-Hydroxycholest-4-en-3-one + NADH + H+ (R04263, EC 1.1.1.181). Catalysed by cholest-5-ene-3beta,7alpha-diol 3beta-dehydrogenase: HSD3B7 (489917).
3. 7alpha-Hydroxycholest-4-en-3-one <=> 4-Cholesten-7alpha,12alpha-diol-3-one. 7alpha-Hydroxycholest-4-en-3-one + [Reduced NADPH---hemoprotein reductase] + Oxygen <=> 4-Cholesten-7alpha,12alpha-diol-3-one + [Oxidized NADPH---hemoprotein reductase] + H2O (R04826, EC 1.14.14.139). Catalysed by sterol 12-alpha-hydroxylase: CYP8B1 (485619).
4. 4-Cholesten-7alpha,12alpha-diol-3-one <=> 7alpha,12alpha-Dihydroxy-5beta-cholestan-3-one. 7alpha,12alpha-Dihydroxy-5beta-cholestan-3-one + NADP+ <=> 4-Cholesten-7alpha,12alpha-diol-3-one + NADPH + H+ (R04823, EC 1.3.1.3). Catalysed by 3-oxo-5-beta-steroid 4-dehydrogenase: AKR1D1 (482711).
5. 7alpha,12alpha-Dihydroxy-5beta-cholestan-3-one <=> 3alpha,7alpha,12alpha-Trihydroxy-5beta-cholestane. Reaction R04824 or R04825. No gene is listed for this step.
6. 3alpha,7alpha,12alpha-Trihydroxy-5beta-cholestane <=> 3alpha,7alpha,12alpha,26-Tetrahydroxy-5beta-cholestane. 3alpha,7alpha,12alpha-Trihydroxy-5beta-cholestane + Oxygen + 2 H+ + 2 Reduced adrenal ferredoxin <=> 3alpha,7alpha,12alpha,26-Tetrahydroxy-5beta-cholestane + H2O + 2 Oxidized adrenal ferredoxin (R04807, EC 1.14.15.15). Catalysed by cholestanetriol 26-monooxygenase: CYP27A1 (610489).
7. 3alpha,7alpha,12alpha,26-Tetrahydroxy-5beta-cholestane <=> 3alpha,7alpha,12alpha-Trihydroxy-5beta-cholestan-26-al (R08759, EC 1.14.15.15). Catalysed by cholestanetriol 26-monooxygenase: CYP27A1.
8. 3alpha,7alpha,12alpha-Trihydroxy-5beta-cholestan-26-al <=> 3alpha,7alpha,12alpha-Trihydroxy-5beta-cholestanoate. 3alpha,7alpha,12alpha-Trihydroxy-5beta-cholestan-26-al + Oxygen + 2 H+ + 2 Reduced adrenal ferredoxin <=> 3alpha,7alpha,12alpha-Trihydroxy-5beta-cholestanoate + H2O + 2 Oxidized adrenal ferredoxin (R08761, EC 1.14.15.15). Catalysed by cholestanetriol 26-monooxygenase: CYP27A1.
9. 3alpha,7alpha,12alpha-Trihydroxy-5beta-cholestanoate <=> (25R)-3alpha,7alpha,12alpha-Trihydroxy-5beta-cholestan-26-oyl-CoA. 3alpha,7alpha,12alpha-Trihydroxy-5beta-cholestanoate + ATP + CoA <=> (25R)-3alpha,7alpha,12alpha-Trihydroxy-5beta-cholestan-26-oyl-CoA + AMP + Diphosphate (R08733, EC 6.2.1.7). Catalysed by solute carrier family 27 (fatty acid transporter), member 5: SLC27A5.
10. (25R)-3alpha,7alpha,12alpha-Trihydroxy-5beta-cholestan-26-oyl-CoA <=> (25S)-3alpha,7alpha,12alpha-Trihydroxy-5beta-cholestan-26-oyl-CoA (R08734, EC 5.1.99.4). Catalysed by alpha-methylacyl-CoA racemase: AMACR (612603).
11. (25S)-3alpha,7alpha,12alpha-Trihydroxy-5beta-cholestan-26-oyl-CoA <=> (24E)-3alpha,7alpha,12alpha-Trihydroxy-5beta-cholest-24-enoyl-CoA. Reaction R08735 (ACOX2), as in step 1 of reaction sequence 22.
12. (24E)-3alpha,7alpha,12alpha-Trihydroxy-5beta-cholest-24-enoyl-CoA <=> (24R,25R)-3alpha,7alpha,12alpha,24-Tetrahydroxy-5beta-cholestanoyl-CoA. Reaction R04813 (HSD17B4), as in step 2 of reaction sequence 22.
13. (24R,25R)-3alpha,7alpha,12alpha,24-Tetrahydroxy-5beta-cholestanoyl-CoA <=> 3alpha,7alpha,12alpha-Trihydroxy-5beta-24-oxocholestanoyl-CoA. Reaction R04812 (HSD17B4), as in step 3 of reaction sequence 22.
14. 3alpha,7alpha,12alpha-Trihydroxy-5beta-24-oxocholestanoyl-CoA <=> Choloyl-CoA. Reaction R03719 (SCP2), as in step 4 of reaction sequence 22.
15. Choloyl-CoA <=> Cholic acid. Choloyl-CoA + H2O <=> Cholic acid + CoA (R07296, EC 3.1.2.27). Catalysed by bile acid-CoA:amino acid N-acyltransferase: ACNAT, BAAT; acyl-CoA thioesterase 8: ACOT8 (477247).
16. From the product of step 2: 7alpha-Hydroxycholest-4-en-3-one <=> 7alpha-Hydroxy-5beta-cholestan-3-one. 7alpha-Hydroxy-5beta-cholestan-3-one + NADP+ <=> 7alpha-Hydroxycholest-4-en-3-one + NADPH + H+ (R04817, EC 1.3.1.3). Catalysed by 3-oxo-5-beta-steroid 4-dehydrogenase: AKR1D1.
17. 7alpha-Hydroxy-5beta-cholestan-3-one <=> 3alpha,7alpha-Dihydroxy-5beta-cholestane. Reaction R04818 or R04819. No gene is listed for this step.
18. 3alpha,7alpha-Dihydroxy-5beta-cholestane <=> 3alpha,7alpha,26-Trihydroxy-5beta-cholestane. 3alpha,7alpha-Dihydroxy-5beta-cholestane + Oxygen + 2 H+ + 2 Reduced adrenal ferredoxin <=> 3alpha,7alpha,26-Trihydroxy-5beta-cholestane + H2O + 2 Oxidized adrenal ferredoxin (R04806, EC 1.14.15.15). Catalysed by cholestanetriol 26-monooxygenase: CYP27A1.
19. 3alpha,7alpha,26-Trihydroxy-5beta-cholestane <=> 3alpha,7alpha-Dihydroxy-5beta-cholestan-26-al (R08758, EC 1.14.15.15). Catalysed by cholestanetriol 26-monooxygenase: CYP27A1.
20. 3alpha,7alpha-Dihydroxy-5beta-cholestan-26-al <=> 3alpha,7alpha-Dihydroxy-5beta-cholestanate. 3alpha,7alpha-Dihydroxy-5beta-cholestan-26-al + Oxygen + 2 H+ + 2 Reduced adrenal ferredoxin <=> 3alpha,7alpha-Dihydroxy-5beta-cholestanate + H2O + 2 Oxidized adrenal ferredoxin (R08760, EC 1.14.15.15). Catalysed by cholestanetriol 26-monooxygenase: CYP27A1.
21. 3alpha,7alpha-Dihydroxy-5beta-cholestanate <=> (25R)-3alpha,7alpha-Dihydroxy-5beta-cholestanoyl-CoA. 3alpha,7alpha-Dihydroxy-5beta-cholestanate + ATP + CoA <=> (25R)-3alpha,7alpha-Dihydroxy-5beta-cholestanoyl-CoA + AMP + Diphosphate (R08738, EC 6.2.1.7). Catalysed by solute carrier family 27 (fatty acid transporter), member 5: SLC27A5.
22. (25R)-3alpha,7alpha-Dihydroxy-5beta-cholestanoyl-CoA <=> (25S)-3alpha,7alpha-Dihydroxy-5beta-cholestanoyl-CoA (R08739, EC 5.1.99.4). Catalysed by alpha-methylacyl-CoA racemase: AMACR.
23. (25S)-3alpha,7alpha-Dihydroxy-5beta-cholestanoyl-CoA <=> (24E)-3alpha,7alpha-Dihydroxy-5beta-cholest-24-enoyl-CoA. Reaction R08740 (ACOX2), as in step 5 of reaction sequence 22.
24. (24E)-3alpha,7alpha-Dihydroxy-5beta-cholest-24-enoyl-CoA <=> (24R,25R)-3alpha,7alpha,24-Trihydroxy-5beta-cholestanoyl-CoA. Reaction R04809 (HSD17B4), as in step 6 of reaction sequence 22.
25. (24R,25R)-3alpha,7alpha,24-Trihydroxy-5beta-cholestanoyl-CoA <=> 3alpha,7alpha-Dihydroxy-5beta-24-oxocholestanoyl-CoA. Reaction R04810 (HSD17B4), as in step 7 of reaction sequence 22.
26. 3alpha,7alpha-Dihydroxy-5beta-24-oxocholestanoyl-CoA <=> Chenodeoxycholoyl-CoA. Reaction R04811 (SCP2), as in step 8 of reaction sequence 22.
27. Chenodeoxycholoyl-CoA <=> Chenodeoxycholate. Chenodeoxycholate + CoA <=> Chenodeoxycholoyl-CoA + H2O (R03974, EC 3.1.2.27). Catalysed by bile acid-CoA:amino acid N-acyltransferase: ACNAT, BAAT; acyl-CoA thioesterase 8: ACOT8.

[Reaction sequence 97]
1. Acetyl-CoA + Oxaloacetate <=> Citrate. Reaction R00351 (CS), as in step 1 of reaction sequence 17.
2. Citrate <=> Isocitrate. Reaction R01325 (ACO2, ACO1), as in step 2 of reaction sequence 17. Then: Reaction R01900 (ACO2, ACO1), as in step 2 of reaction sequence 17. Alternatively: Reaction R01324 (ACO2, ACO1), as in step 2 of reaction sequence 17.
3. Isocitrate <=> 2-Oxoglutarate. Reaction R01899 (IDH1, IDH2), as in step 3 of reaction sequence 17. Then: Reaction R00268 (IDH1, IDH2), as in step 3 of reaction sequence 17. Alternatively: Reaction R00267 (IDH1, IDH2), as in step 3 of reaction sequence 17. Alternatively: Reaction R00709 (IDH3B, IDH3A, IDH3G), as in step 3 of reaction sequence 17.
4. 2-Oxoglutarate + Enzyme N6-(lipoyl)lysine => [Dihydrolipoyllysine-residue succinyltransferase] S-succinyldihydrolipoyllysine. 2-Oxoglutarate + Thiamin diphosphate <=> 3-Carboxy-1-hydroxypropyl-ThPP + CO2 (R00621, EC 1.2.4.2). Catalysed by 2-oxoglutarate dehydrogenase E1 component: OGDH (475499), OGDHL (477748). Then: 3-Carboxy-1-hydroxypropyl-ThPP + Enzyme N6-(lipoyl)lysine <=> [Dihydrolipoyllysine-residue succinyltransferase] S-succinyldihydrolipoyllysine + Thiamin diphosphate (R03316, EC 1.2.4.2). Catalysed by 2-oxoglutarate dehydrogenase E1 component: OGDH, OGDHL. Alternatively: 2-Oxoglutarate + Enzyme N6-(lipoyl)lysine <=> [Dihydrolipoyllysine-residue succinyltransferase] S-succinyldihydrolipoyllysine + CO2 (R01700, EC 1.2.4.2). Catalysed by 2-oxoglutarate dehydrogenase E1 component: OGDH, OGDHL.
5. [Dihydrolipoyllysine-residue succinyltransferase] S-succinyldihydrolipoyllysine => Succinyl-CoA + Enzyme N6-(dihydrolipoyl)lysine. Succinyl-CoA + Enzyme N6-(dihydrolipoyl)lysine <=> CoA + [Dihydrolipoyllysine-residue succinyltransferase] S-succinyldihydrolipoyllysine (R02570, EC 2.3.1.61). Catalysed by 2-oxoglutarate dehydrogenase E2 component (dihydrolipoamide succinyltransferase): DLST.
6. Enzyme N6-(dihydrolipoyl)lysine <=> Enzyme N6-(lipoyl)lysine. Reaction R07618 (DLD), as in step 7 of reaction sequence 10.
7. Succinyl-CoA <=> Succinate. GTP + Succinate + CoA <=> GDP + Orthophosphate + Succinyl-CoA (R00432, EC 6.2.1.4). Catalysed by succinyl-CoA synthetase alpha subunit: SUCLG1 (475775); succinyl-CoA synthetase beta subunit: SUCLG2 (476562), SUCLA2 (485448). Alternatively: ITP + Succinate + CoA <=> IDP + Orthophosphate + Succinyl-CoA (R00727, EC 6.2.1.4). Catalysed by succinyl-CoA synthetase alpha subunit: SUCLG1; succinyl-CoA synthetase beta subunit: SUCLG2, SUCLA2.
8. Succinate <=> Fumarate. Quinone + Succinate <=> Hydroquinone + Fumarate (R02164, EC 1.3.5.1). Catalysed by succinate dehydrogenase (ubiquinone) flavoprotein subunit: SDHA (478634); succinate dehydrogenase (ubiquinone) iron-sulfur subunit: SDHB (478217); succinate dehydrogenase (ubiquinone) cytochrome b560 subunit: SDHC (478983).
9. Fumarate <=> (S)-Malate. (S)-Malate <=> Fumarate + H2O (R01082, EC 4.2.1.2). Catalysed by fumarate hydratase, class II: FH (480092).
10. (S)-Malate <=> Oxaloacetate. (S)-Malate + NAD+ <=> Oxaloacetate + NADH + H+ (R00342, EC 1.1.1.37). Catalysed by malate dehydrogenase: MDH1 (474614); malate dehydrogenase: 102151507, 102152275, MDH2 (482945).

[Reaction sequence 98]
1. 1-Phosphatidyl-D-myo-inositol <=> (GlcNAc)1 (Ino-P)1. UDP-N-acetyl-D-glucosamine + 1-Phosphatidyl-D-myo-inositol <=> UDP + G00143 (R05916, EC 2.4.1.198). Catalysed by phosphatidylinositol N-acetylglucosaminyltransferase subunit A: PIGA (491748); phosphatidylinositol N-acetylglucosaminyltransferase subunit H: PIGH (611566); phosphatidylinositol N-acetylglucosaminyltransferase subunit C: PIGC (480073); phosphatidylinositol N-acetylglucosaminyltransferase subunit Q: PIGQ (490095); dolichol phosphate-mannose biosynthesis regulatory protein: DPM2 (100685454); phosphatidylinositol N-acetylglucosaminyltransferase subunit Y: PIGY (487853).
2. (GlcNAc)1 (Ino-P)1 <=> (GlcN)1 (Ino-P)1. G00143 + H2O <=> G00144 + Acetate (R05917, EC 3.5.1.89). Catalysed by N-acetylglucosaminylphosphatidylinositol deacetylase: PIGL (479514).
3. (GlcN)1 (Ino-P)1 <=> (GlcN)1 (Ino(acyl)-P)1. G00144 + Palmitoyl-CoA <=> G00145 + CoA (R05918, EC 2.3.-.-). Catalysed by glucosaminylphosphatidylinositol acyltransferase: PIGW (100856602).
4. (GlcN)1 (Ino(acyl)-P)1 <=> (GlcN)1 (Ino(acyl)-P)1 (Man)1. Dolichyl phosphate D-mannose + G00145 <=> Dolichyl phosphate + G00146 (R05919, EC 2.4.1.-). Catalysed by GPI mannosyltransferase 1 subunit M: PIGM (100855863); GPI mannosyltransferase 1 subunit X: PIGX (478602).
5. (GlcN)1 (Ino(acyl)-P)1 (Man)1 <=> (GlcN)1 (Ino(acyl)-P)1 (Man)2. G00146 + Dolichyl phosphate D-mannose <=> G13128 + Dolichyl phosphate (R12350, EC 2.4.1.-). Catalysed by GPI mannosyltransferase 2: PIGV (106557463).
6. (GlcN)1 (Ino(acyl)-P)1 (Man)2 <=> (GlcN)1 (Ino(acyl)-P)1 (Man)2 (EtN)1 (P)1. G13128 + Phosphatidylethanolamine <=> G00148 + 1,2-Diacyl-sn-glycerol (R12351, EC 2.7.-.-). Catalysed by GPI ethanolamine phosphate transferase 1: PIGN (476182).
7. (GlcN)1 (Ino(acyl)-P)1 (Man)2 (EtN)1 (P)1 <=> (GlcN)1 (Ino(acyl)-P)1 (Man)3 (EtN)1 (P)1. Dolichyl phosphate D-mannose + G00148 <=> Dolichyl phosphate + G00149 (R05922, EC 2.4.1.-). Catalysed by GPI mannosyltransferase 3: PIGB (609998).
8. (GlcN)1 (Ino(acyl)-P)1 (Man)3 (EtN)1 (P)1 <=> (GlcN)1 (Ino(acyl)-P)1 (Man)3 (EtN)2 (P)2. Phosphatidylethanolamine + G00149 <=> 1,2-Diacyl-sn-glycerol + G13044 (R08107, EC 2.7.-.-). Catalysed by GPI ethanolamine phosphate transferase 2/3 subunit F: PIGF (474580); GPI ethanolamine phosphate transferase 3 subunit O: PIGO (474754).
9. (GlcN)1 (Ino(acyl)-P)1 (Man)3 (EtN)2 (P)2 <=> (GlcN)1 (Ino(acyl)-P)1 (Man)3 (EtN)3 (P)3. Phosphatidylethanolamine + G13044 <=> 1,2-Diacyl-sn-glycerol + G13152 (R12702, EC 2.7.-.-). Catalysed by GPI ethanolamine phosphate transferase 2/3 subunit F: PIGF; ethanolamine phosphate transferase 2 subunit G: PIGG (479136).

[Reaction sequence 99 (genes listed for only part of it)]
1. GTP <=> Formamidopyrimidine nucleoside triphosphate. Reaction R00428 (GCH1), as in step 1 of reaction sequence 34.
2. Formamidopyrimidine nucleoside triphosphate <=> 2,5-Diaminopyrimidine nucleoside triphosphate. Reaction R05046 (GCH1), as in step 2 of reaction sequence 34.
3. 2,5-Diaminopyrimidine nucleoside triphosphate <=> 2,5-Diamino-6-(5'-triphosphoryl-3',4'-trihydroxy-2'-oxopentyl)-amino-4-oxopyrimidine. Reaction R05048 (GCH1), as in step 3 of reaction sequence 34.
4. 2,5-Diamino-6-(5'-triphosphoryl-3',4'-trihydroxy-2'-oxopentyl)-amino-4-oxopyrimidine <=> 7,8-Dihydroneopterin 3'-triphosphate. Reaction R04639 (GCH1), as in step 4 of reaction sequence 34.
5. 7,8-Dihydroneopterin 3'-triphosphate <=> Dihydroneopterin phosphate. Reaction R04638. No gene is listed for this step.
6. Dihydroneopterin phosphate <=> 7,8-Dihydroneopterin. Reaction R04621. No gene is listed for this step.
* Alternative to steps 5-6: 7,8-Dihydroneopterin 3'-triphosphate <=> 7,8-Dihydroneopterin. 7,8-Dihydroneopterin 3'-triphosphate + 3 H2O <=> 7,8-Dihydroneopterin + 3 Orthophosphate (R04620, EC 3.1.3.1). Catalysed by alkaline phosphatase: ALPL (403548), ALPI (403736).
7. 7,8-Dihydroneopterin <=> 6-(Hydroxymethyl)-7,8-dihydropterin. Reaction R03504. No gene is listed for this step.
8. 6-(Hydroxymethyl)-7,8-dihydropterin <=> 6-Hydroxymethyl-7,8-dihydropterin diphosphate. Reaction R03503. No gene is listed for this step.
9. From the product of step 7: 6-(Hydroxymethyl)-7,8-dihydropterin <=> Dihydropteroate. Reaction R03066. No gene is listed for this step.
10. From the product of step 8: 6-Hydroxymethyl-7,8-dihydropterin diphosphate <=> Dihydropteroate. Reaction R03067. No gene is listed for this step.
11. Dihydropteroate <=> Dihydrofolate. ATP + Dihydropteroate + L-Glutamate <=> ADP + Orthophosphate + Dihydrofolate (R02237, EC 6.3.2.17). Catalysed by folylpolyglutamate synthase: FPGS (100855785).
12. Dihydrofolate <=> Tetrahydrofolate. Tetrahydrofolate + NAD+ <=> Dihydrofolate + NADH + H+ (R00936, EC 1.5.1.3). Catalysed by dihydrofolate reductase: DHFR (479165), 609048. Alternatively: Tetrahydrofolate + NADP+ <=> Dihydrofolate + NADPH + H+ (R00939, EC 1.5.1.3). Catalysed by dihydrofolate reductase: DHFR, 609048.

[Reaction sequence 100 (genes listed for only part of it)]
1. D-Ribulose 1,5-bisphosphate <=> 2-Phosphoglycolate + 3-Phospho-D-glycerate. Reaction R03140. No gene is listed for this step.
2. 2-Phosphoglycolate <=> Glycolate. Reaction R01334. No gene is listed for this step.
3. Glycolate + Oxygen <=> Glyoxylate + Hydrogen peroxide (R00475, EC 1.1.3.15). Catalysed by (S)-2-hydroxy-acid oxidase: HAO2 (475814), HAO1 (485774).
4. Hydrogen peroxide => Oxygen. 2 Hydrogen peroxide <=> Oxygen + 2 H2O (R00009, EC 1.11.1.6). Catalysed by catalase: CAT (403474).
5. From the product of step 3: Glyoxylate + L-Glutamate <=> 2-Oxoglutarate + Glycine. Glycine + 2-Oxoglutarate <=> Glyoxylate + L-Glutamate (R00372, EC 2.6.1.44). Catalysed by alanine-glyoxylate transaminase / (R)-3-amino-2-methylpropionate-pyruvate transaminase: AGXT2 (612589); alanine-glyoxylate transaminase / serine-glyoxylate transaminase / serine-pyruvate transaminase: AGXT (100855679).
* Alternative to step 5: Glyoxylate <=> Glycine. L-Alanine + Glyoxylate <=> Pyruvate + Glycine (R00369, EC 2.6.1.44). Catalysed by alanine-glyoxylate transaminase / (R)-3-amino-2-methylpropionate-pyruvate transaminase: AGXT2; alanine-glyoxylate transaminase / serine-glyoxylate transaminase / serine-pyruvate transaminase: AGXT.
6. Glycine <=> L-Serine. Reaction R00945 (SHMT1, SHMT2), as in step 1 of reaction sequence 42.
7. L-Serine + Glyoxylate <=> Hydroxypyruvate + Glycine (R00588, EC 2.6.1.45). Catalysed by alanine-glyoxylate transaminase / serine-glyoxylate transaminase / serine-pyruvate transaminase: AGXT.
8. Hydroxypyruvate <=> D-Glycerate. D-Glycerate + NAD+ <=> Hydroxypyruvate + NADH + H+ (R01388, EC 1.1.1.81). Catalysed by glyoxylate/hydroxypyruvate reductase: GRHPR (612041). Alternatively: D-Glycerate + NADP+ <=> Hydroxypyruvate + NADPH + H+ (R01392, EC 1.1.1.79, 1.1.1.81). Catalysed by glyoxylate/hydroxypyruvate reductase: GRHPR.
9. D-Glycerate <=> 3-Phospho-D-glycerate. Reaction R01514. No gene is listed for this step.
10. From the product of step 7: Glycine <=> Ammonia. Reaction R01221 (GLDC, DLD, AMT, 485342, GCSH), as in step 4 of reaction sequence 58.

[Reaction sequence 101]
1. L-Glutamine <=> Carbamoyl phosphate. 2 ATP + L-Glutamine + HCO3- + H2O <=> 2 ADP + Orthophosphate + L-Glutamate + Carbamoyl phosphate (R00575, EC 6.3.5.5). Catalysed by carbamoyl-phosphate synthase / aspartate carbamoyltransferase / dihydroorotase: CAD (483009).
2. Carbamoyl phosphate <=> N-Carbamoyl-L-aspartate. Carbamoyl phosphate + L-Aspartate <=> Orthophosphate + N-Carbamoyl-L-aspartate (R01397, EC 2.1.3.2). Catalysed by carbamoyl-phosphate synthase / aspartate carbamoyltransferase / dihydroorotase: CAD.
3. N-Carbamoyl-L-aspartate <=> (S)-Dihydroorotate. (S)-Dihydroorotate + H2O <=> N-Carbamoyl-L-aspartate (R01993, EC 3.5.2.3). Catalysed by carbamoyl-phosphate synthase / aspartate carbamoyltransferase / dihydroorotase: CAD.
4. (S)-Dihydroorotate <=> Orotate. (S)-Dihydroorotate + Quinone <=> Orotate + Hydroquinone (R01868, EC 1.3.5.2). Catalysed by dihydroorotate dehydrogenase: DHODH (610755).
5. Orotate + 5-Phospho-alpha-D-ribose 1-diphosphate <=> Orotidine 5'-phosphate. Orotidine 5'-phosphate + Diphosphate <=> Orotate + 5-Phospho-alpha-D-ribose 1-diphosphate (R01870, EC 2.4.2.10). Catalysed by uridine monophosphate synthetase: UMPS (478593).
6. Orotidine 5'-phosphate <=> UMP. Orotidine 5'-phosphate <=> UMP + CO2 (R00965, EC 4.1.1.23). Catalysed by uridine monophosphate synthetase: UMPS.

[Reaction sequence 102 (genes listed for only part of it)]
1. Propanoyl-CoA <=> Propenoyl-CoA. Electron-transferring flavoprotein + Propanoyl-CoA <=> Reduced electron-transferring flavoprotein + Propenoyl-CoA (R04432, EC 1.3.8.1). Catalysed by butyryl-CoA dehydrogenase: ACADS. Alternatively: Propanoyl-CoA + Oxygen <=> Propenoyl-CoA + Hydrogen peroxide (R12356, EC 1.3.3.6). Catalysed by acyl-CoA oxidase: ACOX1, ACOX3.
2. Propenoyl-CoA <=> 3-Hydroxypropionyl-CoA. 3-Hydroxypropionyl-CoA <=> Propenoyl-CoA + H2O (R03045, EC 4.2.1.17). Catalysed by enoyl-CoA hydratase: ECHS1; enoyl-CoA hydratase / 3-hydroxyacyl-CoA dehydrogenase / 3,2-trans-enoyl-CoA isomerase: EHHADH; enoyl-CoA hydratase / long-chain 3-hydroxyacyl-CoA dehydrogenase: HADHA.
3. 3-Hydroxypropionyl-CoA <=> 3-Hydroxypropanoate. 3-Hydroxypropanoate + CoA <=> 3-Hydroxypropionyl-CoA + H2O (R03158, EC 3.1.2.4). Catalysed by 3-hydroxyisobutyryl-CoA hydrolase: HIBCH (607040).
4. 3-Hydroxypropanoate <=> 3-Oxopropanoate. Reaction R01608. No gene is listed for this step.
5. 3-Oxopropanoate <=> Acetyl-CoA. 3-Oxopropanoate + CoA + NAD+ <=> Acetyl-CoA + CO2 + NADH + H+ (R00705, EC 1.2.1.18, 1.2.1.27). Catalysed by malonate-semialdehyde dehydrogenase (acetylating) / methylmalonate-semialdehyde dehydrogenase: ALDH6A1 (490779). Alternatively: 3-Oxopropanoate + CoA + NADP+ <=> Acetyl-CoA + CO2 + NADPH + H+ (R00706, EC 1.2.1.18). Catalysed by malonate-semialdehyde dehydrogenase (acetylating) / methylmalonate-semialdehyde dehydrogenase: ALDH6A1.

[Reaction sequence 103 (genes listed for only part of it)]
1. L-Glutamyl-tRNA(Glu) <=> (S)-4-Amino-5-oxopentanoate. Reaction R04109. No gene is listed for this step.
2. (S)-4-Amino-5-oxopentanoate <=> 5-Aminolevulinate. Reaction R02272. No gene is listed for this step.
3. 5-Aminolevulinate <=> Porphobilinogen. Reaction R00036 (ALAD), as in step 2 of reaction sequence 21.
4. Porphobilinogen <=> Hydroxymethylbilane. Reaction R00084 (HMBS), as in step 3 of reaction sequence 21.
5. Hydroxymethylbilane <=> Uroporphyrinogen III. Reaction R03165 (UROS), as in step 4 of reaction sequence 21.
6. Uroporphyrinogen III <=> Coproporphyrinogen III. Reaction R03197 (UROD), as in step 5 of reaction sequence 21.
7. Coproporphyrinogen III <=> Coproporphyrin III. Coproporphyrinogen III + 3 Oxygen <=> Coproporphyrin III + 3 Hydrogen peroxide (R04178, EC 1.3.3.15). Catalysed by protoporphyrinogen/coproporphyrinogen III oxidase: PPOX.
8. Coproporphyrin III <=> Fe-coproporphyrin III. Fe-coproporphyrin III + 2 H+ <=> Coproporphyrin III + Fe2+ (R11329, EC 4.99.1.9). Catalysed by protoporphyrin/coproporphyrin ferrochelatase: FECH.
9. Fe-coproporphyrin III <=> Heme. Reaction R11522. No gene is listed for this step.

[Reaction sequence 104 (genes listed for only part of it)]
1. L-Aspartate <=> Iminoaspartate. L-Aspartate + NAD+ <=> Iminoaspartate + NADH + H+ (R07410, EC 1.4.1.21). Catalysed by aspartate dehydrogenase: ASPDH (611841). Alternatively: L-Aspartate + NADP+ <=> Iminoaspartate + NADPH + H+ (R07407, EC 1.4.1.21). Catalysed by aspartate dehydrogenase: ASPDH.
2. Iminoaspartate <=> Quinolinate. Reaction R04292. No gene is listed for this step.
3. Quinolinate <=> Nicotinate D-ribonucleotide. Reaction R03348 (QPRT), as in step 7 of reaction sequence 23.
4. Nicotinate D-ribonucleotide <=> Deamino-NAD+. Reaction R03005 (NMNAT1, NMNAT3, NMNAT2), as in step 8 of reaction sequence 23.
5. Deamino-NAD+ <=> NAD+. Reaction R00257 (NADSYN1), as in step 9 of reaction sequence 23.

[Reaction sequence 105 (genes listed for only part of it)]
1. Xanthine <=> Urate. Reaction R02103 (XDH), as in step 7 of reaction sequence 15. Alternatively: Reaction R02107 (XDH), as in step 7 of reaction sequence 15.
2. Urate <=> 5-Hydroxyisourate. Urate + Oxygen + H2O <=> 5-Hydroxyisourate + Hydrogen peroxide (R02106, EC 1.7.3.3). Catalysed by urate oxidase: UOX (490189).
3. 5-Hydroxyisourate <=> 5-Hydroxy-2-oxo-4-ureido-2,5-dihydro-1H-imidazole-5-carboxylate. Reaction R06601. No gene is listed for this step.
4. 5-Hydroxy-2-oxo-4-ureido-2,5-dihydro-1H-imidazole-5-carboxylate <=> (S)-Allantoin. 5-Hydroxy-2-oxo-4-ureido-2,5-dihydro-1H-imidazole-5-carboxylate <=> (S)-Allantoin + CO2 (R06604, EC 4.1.1.97). Catalysed by 2-oxo-4-hydroxy-4-carboxy-5-ureidoimidazoline decarboxylase: URAD (486027).
5. (S)-Allantoin <=> Allantoate. Reaction R02425. No gene is listed for this step.
6. Allantoate <=> Urea. Allantoate + H2O <=> (S)-Ureidoglycolate + Urea (R02422, EC 3.5.3.4). Catalysed by allantoicase: ALLC (475651).

[Reaction sequence 106]
1. Octanoyl-[acp] <=> [Lipoyl-carrier protein E2]-N6-octanoyl-L-lysine. Octanoyl-[acp] + Lipoyl-carrier protein E2 <=> [Lipoyl-carrier protein E2]-N6-octanoyl-L-lysine + Acyl-carrier protein (R12427, EC 2.3.1.181). Catalysed by lipoyltransferase 1: LIPT1.
2. [Lipoyl-carrier protein E2]-N6-octanoyl-L-lysine <=> Enzyme N6-(dihydrolipoyl)lysine. [Lipoyl-carrier protein E2]-N6-octanoyl-L-lysine + [Fe-S] cluster scaffold protein carrying a [4Fe-4S]2+ cluster + 2 S-Adenosyl-L-methionine + 2 Reduced [2Fe-2S] ferredoxin + 8 H+ <=> Enzyme N6-(dihydrolipoyl)lysine + [Fe-S] cluster scaffold protein + 2 Hydrogen sulfide + 4 Fe2+ + 2 L-Methionine + 2 5'-Deoxyadenosine + 2 Oxidized [2Fe-2S] ferredoxin (R12423, EC 2.8.1.8). Catalysed by lipoyl synthase: LIAS.
3. From the substrate of step 1: Octanoyl-[acp] <=> [Glycine cleavage system H]-N6-octanoyl-L-lysine. Reaction R12428 (LIPT2), as in step 1 of reaction sequence 83.
4. [Glycine cleavage system H]-N6-octanoyl-L-lysine <=> Dihydrolipoylprotein. Reaction R12424 (LIAS), as in step 2 of reaction sequence 83.

[Reaction sequence 107 (genes listed for only part of it)]
1. Progesterone <=> 11-Deoxycorticosterone. Progesterone + [Reduced NADPH---hemoprotein reductase] + Oxygen <=> 11-Deoxycorticosterone + [Oxidized NADPH---hemoprotein reductase] + H2O (R02213, EC 1.14.14.16). Catalysed by steroid 21-monooxygenase: CYP21A2.
2. 11-Deoxycorticosterone <=> Corticosterone. 11-Deoxycorticosterone + 2 Reduced ferredoxin + Oxygen + 2 H+ <=> Corticosterone + 2 Oxidized ferredoxin + H2O (R03851, EC 1.14.15.4). Catalysed by steroid 11beta-monooxygenase: CYP11B1.
3. Corticosterone <=> 18-Hydroxycorticosterone. Reaction R03262. No gene is listed for this step.
4. 18-Hydroxycorticosterone <=> Aldosterone. Reaction R03263. No gene is listed for this step.

[Reaction sequence 108 (genes listed for only part of it)]
1. L-Arginine <=> Guanidinoacetate. Reaction R00565. No gene is listed for this step.
2. Guanidinoacetate <=> Creatine. S-Adenosyl-L-methionine + Guanidinoacetate <=> S-Adenosyl-L-homocysteine + Creatine (R01883, EC 2.1.1.2). Catalysed by guanidinoacetate N-methyltransferase: GAMT (485085).
3. Creatine <=> Phosphocreatine. ATP + Creatine <=> ADP + Phosphocreatine (R01881, EC 2.7.3.2). Catalysed by creatine kinase: 100683230, 100855552, 100856019, 478277, CKMT2 (479163); creatine kinase M-type: CKM (476435).
4. Phosphocreatine <=> Creatinine. Phosphocreatine <=> Creatinine + Orthophosphate (R07420). Non-enzymatic.

[Reaction sequence 109 (genes listed for only part of it)]
1. Phosphatidate <=> CDP-diacylglycerol. CTP + Phosphatidate <=> Diphosphate + CDP-diacylglycerol (R01799, EC 2.7.7.41). Catalysed by phosphatidate cytidylyltransferase: CDS2 (485780), CDS1 (487840).
2. CDP-diacylglycerol <=> Phosphatidylserine. Reaction R01800. No gene is listed for this step.
3. Phosphatidylserine <=> Phosphatidylethanolamine. Phosphatidylserine <=> Phosphatidylethanolamine + CO2 (R02055, EC 4.1.1.65). Catalysed by phosphatidylserine decarboxylase: PISD (477544).

[Further reactions]
* Obtusifoliol <=> 4alpha-Methyl-5alpha-ergosta-8,14,24(28)-trien-3beta-ol. Obtusifoliol + 3 [Reduced NADPH---hemoprotein reductase] + 3 Oxygen <=> 4alpha-Methyl-5alpha-ergosta-8,14,24(28)-trien-3beta-ol + Formate + 3 [Oxidized NADPH---hemoprotein reductase] + 4 H2O (R05731, EC 1.14.14.154). Catalysed by sterol 14alpha-demethylase: CYP51A1.
* 4alpha-Methyl-5alpha-ergosta-8,14,24(28)-trien-3beta-ol <=> 4alpha-Methylfecosterol. 4alpha-Methyl-5alpha-ergosta-8,14,24(28)-trien-3beta-ol + NADPH + H+ <=> 4alpha-Methylfecosterol + NADP+ (R07483, EC 1.3.1.70). Catalysed by Delta14-sterol reductase: TM7SF2.
* 4alpha-Methylfecosterol <=> 24-Methylenelophenol (R07484, EC 5.3.3.5). Catalysed by cholestenol Delta-isomerase: 100685679, EBP.
* Delta7-Avenasterol <=> 5-Dehydroavenasterol. Delta7-Avenasterol + 2 Ferrocytochrome b5 + Oxygen + 2 H+ <=> 5-Dehydroavenasterol + 2 Ferricytochrome b5 + 2 H2O (R07486, EC 1.14.19.20). Catalysed by Delta7-sterol 5-desaturase: SC5D.
* 5-Dehydroavenasterol <=> Isofucosterol (R07487, EC 1.3.1.21). Catalysed by 7-dehydrocholesterol reductase: DHCR7.
* Isofucosterol <=> beta-Sitosterol. Isofucosterol + NADPH + H+ <=> beta-Sitosterol + NADP+ (R07488, EC 1.3.1.-). Catalysed by Delta24-sterol reductase: DHCR24.
* Episterol <=> 5-Dehydroepisterol. Episterol + 2 Ferrocytochrome b5 + Oxygen + 2 H+ <=> 5-Dehydroepisterol + 2 Ferricytochrome b5 + 2 H2O (R07491, EC 1.14.19.20). Catalysed by Delta7-sterol 5-desaturase: SC5D.
* 5-Dehydroepisterol <=> 24-Methylenecholesterol (R07492, EC 1.3.1.21). Catalysed by 7-dehydrocholesterol reductase: DHCR7.
* 24-Methylenecholesterol <=> Campesterol. 24-Methylenecholesterol + NADPH + H+ <=> Campesterol + NADP+ (R07493, EC 1.3.1.-). Catalysed by Delta24-sterol reductase: DHCR24.
* (3S)-Citramalyl-CoA <=> Acetyl-CoA + Pyruvate (R00237, EC 4.1.3.25). Catalysed by (S)-citramalyl-CoA lyase: CLYBL (476974).
* OPC8-CoA <=> trans-2-Enoyl-OPC8-CoA. OPC8-CoA + FAD <=> trans-2-Enoyl-OPC8-CoA + FADH2 (R07888, EC 1.3.3.6). Catalysed by acyl-CoA oxidase: ACOX1, ACOX3.
* 3-Oxo-OPC8-CoA <=> OPC6-CoA. OPC6-CoA + Acetyl-CoA <=> CoA + 3-Oxo-OPC8-CoA (R07891, EC 2.3.1.16). Catalysed by acetyl-CoA acyltransferase 1: ACAA1.
* OPC6-CoA <=> trans-2-Enoyl-OPC6-CoA. OPC6-CoA + FAD <=> trans-2-Enoyl-OPC6-CoA + FADH2 (R07892, EC 1.3.3.6). Catalysed by acyl-CoA oxidase: ACOX1, ACOX3.
* 3-Oxo-OPC6-CoA <=> OPC4-CoA. OPC4-CoA + Acetyl-CoA <=> CoA + 3-Oxo-OPC6-CoA (R07895, EC 2.3.1.16). Catalysed by acetyl-CoA acyltransferase 1: ACAA1.
* OPC4-CoA <=> trans-2-Enoyl-OPC4-CoA. OPC4-CoA + FAD <=> trans-2-Enoyl-OPC4-CoA + FADH2 (R07896, EC 1.3.3.6). Catalysed by acyl-CoA oxidase: ACOX1, ACOX3.
* 3-Oxo-OPC4-CoA <=> (+)-7-Isojasmonic acid CoA. (+)-7-Isojasmonic acid CoA + Acetyl-CoA <=> CoA + 3-Oxo-OPC4-CoA (R07899, EC 2.3.1.16). Catalysed by acetyl-CoA acyltransferase 1: ACAA1.

Name of this pathway: Metabolic pathways - Canis lupus familiaris (dog)
KEGG pathway cfa01100
